blankName (saezlab/metabo-usecases): Riboflavin metabolism
Organism: an organism or community that the file does not name
7 reactions and 13 genes.

1. FAD nucleotidohydrolase, EC 3.6.1.9, 3.6.1.18
   FAD + H2O -> AMP + FMN + 2 H+  (cytosol)
   Genes: Enpp1 or Enpp3
   Evidence: PMID 11579996, 11946484, 1315502, 5636362, 8881717, 9211338

2. riboflavin-5-phosphate phosphohydrolase, EC 3.1.3.2
   FMN + H2O -> Pi + riboflavin  (cytosol)
   Genes: Acp3 or Acp4 or Acp5 or Acp6 or Acp7 or Pxylp1
   Evidence: PMID 12623014, 14630025

3. ATP:riboflavin 5'-phosphotransferase, EC 2.7.1.26
   ATP + riboflavin -> ADP + FMN + H+  (cytosol)
   Genes: Rfk
   Evidence: PMID 12623014, 14630025

4. ATP:FMN adenylyltransferase, EC 2.7.7.2
   ATP + FMN + H+ -> FAD + PPi  (cytosol)
   Genes: Flad1 or Lenep
   Evidence: PMID 16643857, 2157358, 6298797

5. FADH2:NAD+ oxidoreductase, EC 1.5.1.38
   FAD + H+ + NADH -> FADH2 + NAD+  (cytosol)
   Evidence: PMID 10620517

6. FADH2:NADP+ oxidoreductase, EC 1.5.1.30
   FAD + H+ + NADPH -> FADH2 + NADP+  (cytosol)
   Genes: Blvrb
   Evidence: PMID 10620517

7. MAR20117
   FAD + H2O -> AMP + FMN + 2 H+  (peroxisome)
   Genes: Nudt12
   Evidence: PMID 22185573